Mismatch repair - Burkholderia mallei 2002734299
KEGG pathway bmab03430
Organism: Burkholderia mallei 2002734299 (Prokaryotes > Bacteria > Betaproteobacteria > Burkholderia)
The steps and any description are KEGG's general ones. This genome's genes are matched to them by orthology.
Class: Genetic Information Processing > Replication and repair

DNA mismatch repair (MMR) is a highly conserved biological pathway that plays a key role in maintaining genomic stability. MMR corrects DNA mismatches generated during DNA replication, thereby preventing mutations from becoming permanent in dividing cells. MMR also suppresses homologous recombination and was recently shown to play a role in DNA damage signaling. Defects in MMR are associated with genome-wide instability, predisposition to certain types of cancer including HNPCC, resistance to certain chemotherapeutic agents, and abnormalities in meiosis and sterility in mammalian systems. The Escherichia coli MMR pathway has been extensively studied and is well characterized. In E. coli, the mismatch-activated MutS-MutL-ATP complex licenses MutH to incise the nearest unmethylated GATC sequence. UvrD and an exonuclease generate a gap. This gap is filled by pol III and DNA ligase. The GATC sites are then methylated by Dam. Several human MMR proteins have been identified based on their homology to E. coli MMR proteins. These include human homologs of MutS and MutL. Although E. coli MutS and MutL proteins are homodimers, human MutS and MutL homologs are heterodimers. The role of hemimethylated dGATC sites as a signal for strand discrimination is not conserved from E. coli to human. Human MMR is presumed to be nick-directed in vivo, and is thought to discriminate daughter and template strands using a strand-specific nick.

Genes
- mutS (BM45_1262): DNA mismatch repair protein MutS [K03555]
- mutL (BM45_2481): DNA mismatch repair MutL family protein [K03572]
- BM45_1886: hypothetical protein [K03657; EC 5.6.2.4]
- xseA (BM45_2439): exodeoxyribonuclease VII, large subunit [K03601; EC 3.1.11.6]
- xseB (BM45_4206): exodeoxyribonuclease VII, small subunit [K03602; EC 3.1.11.6]
- recJ (BM45_1234): single-stranded-DNA-specific exonuclease RecJ [K07462; EC 3.1.-.-]
- ssb (BM45_2898): single-stranded DNA-binding family protein [K03111]
- dnaE (BM45_2242): DNA polymerase III, alpha subunit [K02337; EC 2.7.7.7]
- dnaN (BM45_434): DNA polymerase III, beta subunit [K02338; EC 2.7.7.7]
- dnaX (BM45_1539): DNA polymerase III, subunit gamma and tau [K02343; EC 2.7.7.7]
- holA (BM45_2611): DNA polymerase III, delta subunit [K02340; EC 2.7.7.7]
- holB (BM45_1479): DNA polymerase III, delta' subunit [K02341; EC 2.7.7.7]
- dnaQ (BM45_2041): DNA polymerase III, epsilon subunit [K02342; EC 2.7.7.7]
- BM45_1087: DNA polymerase III chi subunit, HolC family protein [K02339; EC 2.7.7.7]
- ligA (BM45_1355): DNA ligase, NAD-dependent [K01972; EC 6.5.1.2]
